One subsystem of R_gnavus (DriesClose/Validation-PaRMMoSaHN), a genome-scale metabolic model of an organism or community that the file does not name: 61 reactions and 10 genes.

1. Dodecanoyl-[acyl-carrier protein]:malonyl-CoA C-acyltransferase(decarboxylating, oxoacyl- and enoyl-reducing), EC 1.3.1.9
   H+ + NADH + (2E)-Dodecenoyl-[acp] => NAD + Dodecanoyl-ACP  (cytosol)
   Genes: BPNJPA_01110 or BPNJPA_01115 or BPNJPA_01120 or BPNJPA_11620 or BPNJPA_12685

2. dodecanoyl-[acyl-carrier-protein]:malonyl-[acyl-carrier-protein] C-acyltransferase (decarboxylating), EC 2.3.1.179, 2.3.1.41
   H+ + Dodecanoyl-ACP + Malonyl-acyl-carrierprotein- => CO2 + 3-oxotetradecanoyl-acp + ACP  (cytosol)
   Genes: BPNJPA_01105 or BPNJPA_01110 or BPNJPA_01115 or BPNJPA_01130 or BPNJPA_11620 or BPNJPA_12685

3. (3R)-3-Hydroxytetradecanoyl-[acyl-carrier-protein]:NADP+ oxidoreductase, EC 2.3.1.85, 2.3.1.86
   NADP + HMA <=> H+ + NADPH + 3-oxotetradecanoyl-acp  (cytosol)
   Genes: BPNJPA_01110 or BPNJPA_01115 or BPNJPA_11620 or BPNJPA_12635 or BPNJPA_12685

4. (3R)-3-Hydroxybutanoyl-[acyl-carrier-protein] hydro-lyase, EC 4.2.1.59, 4.2.1.58, 4.2.1.60, 4.2.1.61
   (R)-3-Hydroxybutanoyl-[acyl-carrier protein] => H2O + But-2-enoyl-[acyl-carrier protein]  (cytosol)
   Genes: BPNJPA_01095

5. Butyryl-[acyl-carrier protein]:malonyl-CoA C-acyltransferase(decarboxylating, oxoacyl- and enoyl-reducing), EC 1.3.1.9
   H+ + NADH + But-2-enoyl-[acyl-carrier protein] => NAD + Butyryl-ACP  (cytosol)
   Genes: BPNJPA_01110 or BPNJPA_01115 or BPNJPA_01120 or BPNJPA_11620 or BPNJPA_12685

6. butyryl-[acyl-carrier protein]:malonyl-[acyl-carrier-protein] C-acyltransferase (decarboxylating), EC 2.3.1.179, 2.3.1.41
   H+ + Butyryl-ACP + Malonyl-acyl-carrierprotein- => CO2 + 3-Oxohexanoyl-[acp] + ACP  (cytosol)
   Genes: BPNJPA_01105 or BPNJPA_01110 or BPNJPA_01115 or BPNJPA_01130 or BPNJPA_11620 or BPNJPA_12685

7. (3R)-3-Hydroxyhexanoyl-[acyl-carrier-protein]:NADP+ oxidoreductase, EC 2.3.1.85, 2.3.1.86
   NADP + D-3-Hydroxyhexanoyl-[acp] <=> H+ + NADPH + 3-Oxohexanoyl-[acp]  (cytosol)
   Genes: BPNJPA_01110 or BPNJPA_01115 or BPNJPA_11620 or BPNJPA_12635 or BPNJPA_12685

8. 3-hydroxyacyl-[acyl-carrier-protein] dehydratase (n-C4:0), EC 4.2.1.59, 4.2.1.58, 4.2.1.60, 4.2.1.61
   (R)-3-Hydroxyacyl-[acyl-carrier protein] <=> H2O + But-2-enoyl-[acyl-carrier protein]  (cytosol)
   Genes: BPNJPA_01095

9. (3R)-3-Hydroxybutanoyl-[acyl-carrier-protein] hydro-lyase, EC 2.3.1.85, 2.3.1.86
   D-3-Hydroxyhexanoyl-[acp] <=> H2O + (2E)-Hexenoyl-[acp]  (cytosol)
   Genes: BPNJPA_01095 or BPNJPA_01110 or BPNJPA_01115 or BPNJPA_11620 or BPNJPA_12685

10. Hexanoyl-[acyl-carrier protein]:malonyl-CoA C-acyltransferase(decarboxylating, oxoacyl- and enoyl-reducing), EC 1.3.1.9
   H+ + NADH + (2E)-Hexenoyl-[acp] => NAD + Hexanoyl-ACP  (cytosol)
   Genes: BPNJPA_01110 or BPNJPA_01115 or BPNJPA_01120 or BPNJPA_11620 or BPNJPA_12685

11. hexanoyl-[acyl-carrier protein]:malonyl-[acyl-carrier-protein] C-acyltransferase (decarboxylating), EC 2.3.1.179, 2.3.1.41
   H+ + Hexanoyl-ACP + Malonyl-acyl-carrierprotein- => CO2 + 3-oxooctanoyl-acp + ACP  (cytosol)
   Genes: BPNJPA_01105 or BPNJPA_01110 or BPNJPA_01115 or BPNJPA_01130 or BPNJPA_11620 or BPNJPA_12685

12. (3R)-3-Hydroxyoctanoyl-[acyl-carrier-protein]:NADP+ oxidoreductase, EC 2.3.1.85, 2.3.1.86
   NADP + (R)-3-Hydroxyoctanoyl-[acyl-carrier protein] <=> H+ + NADPH + 3-oxooctanoyl-acp  (cytosol)
   Genes: BPNJPA_01110 or BPNJPA_01115 or BPNJPA_11620 or BPNJPA_12635 or BPNJPA_12685

13. (3R)-3-Hydroxypalmitoyl-[acyl-carrier-protein] hydro-lyase, EC 2.3.1.85, 2.3.1.86
   R-3-hydroxypalmitoyl-acyl-carrierprotein- <=> H2O + (2E)-Hexadecenoyl-[acp]  (cytosol)
   Genes: BPNJPA_01095 or BPNJPA_01110 or BPNJPA_01115 or BPNJPA_11620 or BPNJPA_12685

14. Hexadecanoyl-[acyl-carrier protein]:malonyl-CoA C-acyltransferase(decarboxylating, oxoacyl- and enoyl-reducing), EC 1.3.1.9
   H+ + NADH + (2E)-Hexadecenoyl-[acp] => NAD + hexadecanoyl-acp  (cytosol)
   Genes: BPNJPA_01110 or BPNJPA_01115 or BPNJPA_01120 or BPNJPA_11620 or BPNJPA_12685

15. trans hexadecenoyl-[acp] reductase, EC 1.3.1.9
   H+ + NADH + (2E)-Hexadecenoyl-[acp] => NAD + Palmitoyl-ACP  (cytosol)
   Genes: BPNJPA_01120

16. 3-oxoacyl-[acyl-carrier-protein] synthase (n-C18:0), EC 2.3.1.179, 2.3.1.41
   H+ + Malonyl-acyl-carrierprotein- + Palmitoyl-ACP => CO2 + ACP + 3-Oxooctadecanoyl-[acyl-carrier protein]  (cytosol)
   Genes: BPNJPA_01105

17. 3-oxoacyl-[acyl-carrier-protein] reductase (n-C18:0), EC 1.1.1.100
   H+ + NADPH + 3-Oxooctadecanoyl-[acyl-carrier protein] <=> NADP + R-3-Hydroxyoctadecanoyl-acyl-carrierprotein-  (cytosol)
   Genes: BPNJPA_01110 or BPNJPA_12635

18. 3-hydroxyacyl-[acyl-carrier-protein] dehydratase (n-C18:0), EC 4.2.1.59, 4.2.1.58, 4.2.1.60, 4.2.1.61
   R-3-Hydroxyoctadecanoyl-acyl-carrierprotein- => H2O + trans-octadec-2-enoyl-[acyl-carrier protein]  (cytosol)
   Genes: BPNJPA_01095

19. (3R)-3-Hydroxybutanoyl-[acyl-carrier-protein] hydro-lyase, EC 2.3.1.85, 2.3.1.86
   (R)-3-Hydroxyoctanoyl-[acyl-carrier protein] => H2O + (2E)-Octenoyl-[acp]  (cytosol)
   Genes: BPNJPA_01095 or BPNJPA_01110 or BPNJPA_01115 or BPNJPA_11620 or BPNJPA_12685

20. Octanoyl-[acyl-carrier protein]:malonyl-CoA C-acyltransferase(decarboxylating, oxoacyl- and enoyl-reducing), EC 1.3.1.9
   H+ + NADH + (2E)-Octenoyl-[acp] => NAD + Octanoyl-ACP  (cytosol)
   Genes: BPNJPA_01110 or BPNJPA_01115 or BPNJPA_01120 or BPNJPA_11620 or BPNJPA_12685

21. Octanoyl-[acyl-carrier protein]:malonyl-[acyl-carrier-protein] C-acyltransferase (decarboxylating), EC 2.3.1.179, 2.3.1.41
   H+ + Octanoyl-ACP + Malonyl-acyl-carrierprotein- => CO2 + 3-oxodecanoyl-acp + ACP  (cytosol)
   Genes: BPNJPA_01105 or BPNJPA_01110 or BPNJPA_01115 or BPNJPA_01130 or BPNJPA_11620 or BPNJPA_12685

22. (3R)-3-Hydroxydecanoyl-[acyl-carrier-protein]:NADP+ oxidoreductase, EC 2.3.1.85, 2.3.1.86
   H+ + NADPH + 3-oxodecanoyl-acp => NADP + (R)-3-Hydroxydecanoyl-[acyl-carrier protein]  (cytosol)
   Genes: BPNJPA_01110 or BPNJPA_01115 or BPNJPA_11620 or BPNJPA_12635 or BPNJPA_12685

23. (3R)-3-Hydroxybutanoyl-[acyl-carrier-protein] hydro-lyase, EC 2.3.1.85, 2.3.1.86
   (R)-3-Hydroxydecanoyl-[acyl-carrier protein] <=> H2O + (2E)-Decenoyl-[acp]  (cytosol)
   Genes: BPNJPA_01095 or BPNJPA_01110 or BPNJPA_01115 or BPNJPA_11620 or BPNJPA_12685

24. Decanoyl-[acyl-carrier protein]:malonyl-CoA C-acyltransferase(decarboxylating, oxoacyl- and enoyl-reducing), EC 1.3.1.9
   H+ + NADH + (2E)-Decenoyl-[acp] => NAD + Decanoyl-ACP  (cytosol)
   Genes: BPNJPA_01110 or BPNJPA_01115 or BPNJPA_01120 or BPNJPA_11620 or BPNJPA_12685

25. Decanoyl-[acyl-carrier protein]:malonyl-[acyl-carrier-protein] C-acyltransferase (decarboxylating), EC 2.3.1.179, 2.3.1.41
   H+ + Decanoyl-ACP + Malonyl-acyl-carrierprotein- => CO2 + 3-oxododecanoyl-acp + ACP  (cytosol)
   Genes: BPNJPA_01105 or BPNJPA_01110 or BPNJPA_01115 or BPNJPA_01130 or BPNJPA_11620 or BPNJPA_12685

26. (3R)-3-Hydroxydodecanoyl-[acyl-carrier-protein]:NADP+ oxidoreductase, EC 2.3.1.85, 2.3.1.86
   NADP + D-3-Hydroxydodecanoyl-[acp] <=> H+ + NADPH + 3-oxododecanoyl-acp  (cytosol)
   Genes: BPNJPA_01110 or BPNJPA_01115 or BPNJPA_11620 or BPNJPA_12635 or BPNJPA_12685

27. (3R)-3-Hydroxypalmitoyl-[acyl-carrier-protein] hydro-lyase, EC 2.3.1.85, 2.3.1.86
   HMA <=> H2O + (2E)-Tetradecenoyl-[acp]  (cytosol)
   Genes: BPNJPA_01095 or BPNJPA_01110 or BPNJPA_01115 or BPNJPA_11620 or BPNJPA_12685

28. Tetradecanoyl-[acyl-carrier protein]:malonyl-CoA C-acyltransferase(decarboxylating, oxoacyl- and enoyl-reducing), EC 1.3.1.9
   H+ + NADH + (2E)-Tetradecenoyl-[acp] => NAD + Myristoyl-ACP  (cytosol)
   Genes: BPNJPA_01110 or BPNJPA_01115 or BPNJPA_01120 or BPNJPA_11620 or BPNJPA_12685

29. Tetradecanoyl-[acyl-carrier protein]:malonyl-[acyl-carrier-protein] C-acyltransferase (decarboxylating), EC 2.3.1.179, 2.3.1.41
   H+ + Myristoyl-ACP + Malonyl-acyl-carrierprotein- => CO2 + 3-oxohexadecanoyl-acp + ACP  (cytosol)
   Genes: BPNJPA_01105 or BPNJPA_01110 or BPNJPA_01115 or BPNJPA_01130 or BPNJPA_11620 or BPNJPA_12685

30. (3R)-3-Hydroxypalmitoyl-[acyl-carrier-protein]:NADP+ oxidoreductase, EC 2.3.1.85, 2.3.1.86
   NADP + R-3-hydroxypalmitoyl-acyl-carrierprotein- <=> H+ + NADPH + 3-oxohexadecanoyl-acp  (cytosol)
   Genes: BPNJPA_01110 or BPNJPA_01115 or BPNJPA_11620 or BPNJPA_12635 or BPNJPA_12685

31. (3R)-3-Hydroxybutanoyl-[acyl-carrier protein]:NADP+ oxidoreductase, EC 2.3.1.85, 2.3.1.86
   NADP + (R)-3-Hydroxybutanoyl-[acyl-carrier protein] <=> H+ + NADPH + Acetoacetyl-ACP  (cytosol)
   Genes: BPNJPA_01110 or BPNJPA_01115 or BPNJPA_11620 or BPNJPA_12635 or BPNJPA_12685

32. Acyl-[acyl-carrier-protein]:malonyl-[acyl-carrier-protein] C-acyltransferase (decarboxylating), EC 2.3.1.179, 2.3.1.41
   H+ + Malonyl-acyl-carrierprotein- + Acetyl-ACP => CO2 + Acetoacetyl-ACP + ACP  (cytosol)
   Genes: BPNJPA_01105 or BPNJPA_01110 or BPNJPA_01115 or BPNJPA_01130 or BPNJPA_11620 or BPNJPA_12685

33. acyl-[acyl-carrier-protein]:NAD+ oxidoreductase, EC 1.3.1.9
   H+ + NADH + trans-2,3-Dehydroacyl-[acyl-carrier protein] => NAD + Acyl-[acyl-carrier protein]  (cytosol)
   Genes: BPNJPA_01120

34. (3R)-3-Hydroxypalmitoyl-[acyl-carrier protein] hydro-lyase, EC 4.2.1.59, 4.2.1.58, 4.2.1.60, 4.2.1.61
   R-3-hydroxypalmitoyl-acyl-carrierprotein- <=> H2O + 2-Hexadecenoyl-[acyl-carrier protein]  (cytosol)
   Genes: BPNJPA_01095

35. rxn07579, EC 1.3.1.9
   H+ + NADH + (2E)-Octadecenoyl-[acp] => NAD + Stearoyl-[acyl-carrier protein]  (cytosol)
   Genes: BPNJPA_01120

36. 3-oxoacyl-[acyl-carrier-protein] synthase (n-C12:1), EC 2.3.1.179, 2.3.1.41
   H+ + Malonyl-acyl-carrierprotein- + cis-dec-3-enoyl-[acyl-carrier protein] => CO2 + ACP + 3-oxo-cis-dodec-5-enoyl-[acyl-carrier protein]  (cytosol)
   Genes: BPNJPA_01105

37. 3-oxoacyl-[acyl-carrier-protein] reductase (n-C12:1), EC 1.1.1.100
   H+ + NADPH + 3-oxo-cis-dodec-5-enoyl-[acyl-carrier protein] <=> NADP + (R)-3-hydroxy-cis-dodec-5-enoyl-[acyl-carrier protein]  (cytosol)
   Genes: BPNJPA_01110 or BPNJPA_12635

38. 3-hydroxyacyl-[acyl-carrier-protein] dehydratase (n-C12:1), EC 4.2.1.59, 4.2.1.58, 4.2.1.60, 4.2.1.61
   (R)-3-hydroxy-cis-dodec-5-enoyl-[acyl-carrier protein] => H2O + trans-3-cis-5-dodecenoyl-[acyl-carrier protein]  (cytosol)
   Genes: BPNJPA_01095

39. enoyl-[acyl-carrier-protein] reductase (NADH) (n-C12:1), EC 1.3.1.9
   H+ + NADH + trans-3-cis-5-dodecenoyl-[acyl-carrier protein] <=> NAD + cis-dodec-5-enoyl-[acyl-carrier protein]  (cytosol)
   Genes: BPNJPA_01120

40. 3-oxoacyl-[acyl-carrier-protein] synthase (n-C14:1), EC 2.3.1.179, 2.3.1.41
   H+ + Malonyl-acyl-carrierprotein- + cis-dodec-5-enoyl-[acyl-carrier protein] => CO2 + ACP + 3-oxo-cis-myristol-7-eoyl-[acyl-carrier protein]  (cytosol)
   Genes: BPNJPA_01105

41. 3-oxoacyl-[acyl-carrier-protein] reductase (n-C14:1), EC 1.1.1.100
   H+ + NADPH + 3-oxo-cis-myristol-7-eoyl-[acyl-carrier protein] <=> NADP + (R)-3-hydroxy-cis-myristol-7-eoyl-[acyl-carrier protein]  (cytosol)
   Genes: BPNJPA_01110 or BPNJPA_12635

42. 3-hydroxyacyl-[acyl-carrier-protein] dehydratase (n-C14:1), EC 4.2.1.59, 4.2.1.58, 4.2.1.60, 4.2.1.61
   (R)-3-hydroxy-cis-myristol-7-eoyl-[acyl-carrier protein] => H2O + trans-3-cis-7-myristoleoyl-[acyl-carrier protein]  (cytosol)
   Genes: BPNJPA_01095

43. enoyl-[acyl-carrier-protein] reductase (NADH) (n-C14:1), EC 1.3.1.9
   H+ + NADH + trans-3-cis-7-myristoleoyl-[acyl-carrier protein] <=> NAD + Tetradecenoyl-ACP  (cytosol)
   Genes: BPNJPA_01120

44. 3-oxoacyl-[acyl-carrier-protein] synthase (n-C16:1), EC 2.3.1.179, 2.3.1.41
   H+ + Malonyl-acyl-carrierprotein- + Tetradecenoyl-ACP => CO2 + ACP + 3-oxo-cis-palm-9-eoyl-[acyl-carrier protein]  (cytosol)
   Genes: BPNJPA_01105

45. 3-oxoacyl-[acyl-carrier-protein] reductase (n-C16:1), EC 1.1.1.100
   H+ + NADPH + 3-oxo-cis-palm-9-eoyl-[acyl-carrier protein] <=> NADP + (R)-3-hydroxy-cis-palm-9-eoyl-[acyl-carrier protein]  (cytosol)
   Genes: BPNJPA_01110 or BPNJPA_12635

46. 3-hydroxyacyl-[acyl-carrier-protein] dehydratase (n-C16:1), EC 4.2.1.59, 4.2.1.58, 4.2.1.60, 4.2.1.61
   (R)-3-hydroxy-cis-palm-9-eoyl-[acyl-carrier protein] => H2O + trans-3-cis-9-palmitoleoyl-[acyl-carrier protein]  (cytosol)
   Genes: BPNJPA_01095

47. enoyl-[acyl-carrier-protein] reductase (NADH) (n-C16:1), EC 1.3.1.9
   H+ + NADH + trans-3-cis-9-palmitoleoyl-[acyl-carrier protein] <=> NAD + Hexadecenoyl-ACP  (cytosol)
   Genes: BPNJPA_01120

48. 3-oxoacyl-[acyl-carrier-protein] synthase (n-C18:1), EC 2.3.1.179, 2.3.1.41
   H+ + Malonyl-acyl-carrierprotein- + Hexadecenoyl-ACP => CO2 + ACP + 3-oxo-cis-vacc-11-enoyl-[acyl-carrier protein]  (cytosol)
   Genes: BPNJPA_01105

49. 3-oxoacyl-[acyl-carrier-protein] reductase (n-C18:1), EC 1.1.1.100
   H+ + NADPH + 3-oxo-cis-vacc-11-enoyl-[acyl-carrier protein] <=> NADP + (R)-3-hydroxy-cis-vacc-11-enoyl-[acyl-carrier protein]  (cytosol)
   Genes: BPNJPA_01110 or BPNJPA_12635

50. 3-hydroxyacyl-[acyl-carrier-protein] dehydratase (n-C18:1), EC 4.2.1.59, 4.2.1.58, 4.2.1.60, 4.2.1.61
   (R)-3-hydroxy-cis-vacc-11-enoyl-[acyl-carrier protein] => H2O + trans-3-cis-11-vacceoyl-[acyl-carrier protein]  (cytosol)
   Genes: BPNJPA_01095

51. enoyl-[acyl-carrier-protein] reductase (NADH) (n-C18:1), EC 1.3.1.9
   H+ + NADH + trans-3-cis-11-vacceoyl-[acyl-carrier protein] <=> NAD + Octadecenoyl-ACP  (cytosol)
   Genes: BPNJPA_01120

52. acyl-CoA oxidase (octadecanoyl-CoA), peroxisomal, EC 1.3.3.6
   H+ + O2 + strcoa => H2O2 + (2E)-Octadecenoyl-CoA  (cytosol)
   Genes: BPNJPA_01080

53. acyl-CoA oxidase (hexadecanoyl-CoA), peroxisomal, EC 1.3.3.6
   O2 + Palmitoyl-CoA => H2O2 + (2E)-Hexadecenoyl-CoA  (cytosol)
   Genes: BPNJPA_01080

54. acyl-CoA oxidase, EC 1.3.3.6
   O2 + Myristoyl-CoA => H2O2 + (2E)-Tetradecenoyl-CoA  (cytosol)
   Genes: BPNJPA_01080

55. acyl-CoA oxidase (dodecanoyl-CoA), peroxisomal, EC 1.3.3.6
   O2 + Lauroyl-CoA => H2O2 + (2E)-Dodecenoyl-CoA  (cytosol)
   Genes: BPNJPA_01080

56. acyl-CoA oxidase (decanoyl-CoA), peroxisomal, EC 1.3.3.6
   O2 + Decanoyl-CoA => H2O2 + (2E)-Decenoyl-CoA  (cytosol)
   Genes: BPNJPA_01080

57. b-ketoacyl synthetase (Iso-C14:0), EC 2.3.1.179, 2.3.1.41
   12 H+ + 8 NADPH + 4 Malonyl-acyl-carrierprotein- + Iso-C6:0 ACP => 4 H2O + 4 CO2 + 8 NADP + 4 ACP + Iso-C14:0 ACP  (cytosol)
   Genes: BPNJPA_01105

58. b-ketoacyl synthetase (Iso-C15:0), EC 2.3.1.179, 2.3.1.41
   12 H+ + 8 NADPH + 4 Malonyl-acyl-carrierprotein- + Iso-C7:0 ACP => 4 H2O + 4 CO2 + 8 NADP + 4 ACP + iso-C15:0 ACP  (cytosol)
   Genes: BPNJPA_01105

59. b-ketoacyl synthetase (C15:0), EC 2.3.1.179, 2.3.1.41
   15 H+ + 10 NADPH + 5 Malonyl-acyl-carrierprotein- + Fatty Acid (n-C5:0 ACP) => 5 H2O + 5 CO2 + 10 NADP + 5 ACP + pentadecanoyl-ACP (n-C15:0ACP)  (cytosol)
   Genes: BPNJPA_01105

60. b-ketoacyl synthetase (Iso-C16:0), EC 2.3.1.179, 2.3.1.41
   15 H+ + 10 NADPH + 5 Malonyl-acyl-carrierprotein- + Iso-C6:0 ACP => 5 H2O + 5 CO2 + 10 NADP + 5 ACP + Iso-C16:0 ACP  (cytosol)
   Genes: BPNJPA_01105

61. b-ketoacyl synthetase (C17:0), EC 2.3.1.179, 2.3.1.41
   18 H+ + 12 NADPH + 6 Malonyl-acyl-carrierprotein- + Fatty Acid (n-C5:0 ACP) => 6 H2O + 6 CO2 + 12 NADP + 6 ACP + heptadecanoyl-ACP (n-C17:0ACP)  (cytosol)
   Genes: BPNJPA_01105

Subsystem: (5Z)-dodecenoate biosynthesis II